Reactions with no subsystem in Saccharomyces cerevisiae S288C (part 105 of 122)
Subsystem of modelSCE_COL (edkerk/pcSecYeastSpecies), a genome-scale metabolic model of Saccharomyces cerevisiae S288C. It holds 21256 reactions and 874 genes.

reaction | equation | compartment | EC | gene rule | PMID
r_YPR192W_peptide_translation | 1226 H2O + 613 ATP + 613 GTP + 40 Ala-tRNA(Ala) + 11 Arg-tRNA(Arg) + 8 Asn-tRNA(Asn) + 11 Asp-tRNA(Asp) + 8 Cys-tRNA(Cys) + 7 Gln-tRNA(Gln) + 11 Glu-tRNA(Glu) + 25 Gly-tRNA(Gly) + 9 His-tRNA(His) + 17 Ile-tRNA(Ile) + 27 Leu-tRNA(Leu) + 9 Lys-tRNA(Lys) + 12 Met-tRNA(Met) + 15 Phe-tRNA(Phe) + 12 Pro-tRNA(Pro) + 24 Ser-tRNA(Ser) + 22 Thr-tRNA(Thr) + 7 Trp-tRNA(Trp) + 8 Tyr-tRNA(Tyr) + 23 Val-tRNA(Val) -> 1226 H+ + 1226 phosphate + 613 ADP + 613 GDP + 40 tRNA(Ala) + 11 tRNA(Arg) + 8 tRNA(Asn) + 11 tRNA(Asp) + 8 tRNA(Cys) + 7 tRNA(Gln) + 11 tRNA(Glu) + 25 tRNA(Gly) + 9 tRNA(His) + 17 tRNA(Ile) + 27 tRNA(Leu) + 9 tRNA(Lys) + 12 tRNA(Met) + 15 tRNA(Phe) + 12 tRNA(Pro) + 24 tRNA(Ser) + 22 tRNA(Thr) + 7 tRNA(Trp) + 8 tRNA(Tyr) + 23 tRNA(Val) + YPR192W_peptide | cytoplasm | - | - | -
sec_RAC_complex_formation | YDL229W_folding + YGR285C_folding + YHR064C_folding -> sec_RAC_complex | cytoplasm | - | - | -
sec_Sgt2_Get4_Get5_complex_formation | YOR007C_folding + YOR164C_folding + YOL111C_folding -> sec_Sgt2_Get4_Get5_complex | cytoplasm | - | - | -
sec_Sec12p_Sar1p_Sec23p_Sec24p_Emp24p_Erp1p_Erp2p_Erv25p_Bos1p_Bet1p_complex_formation | YNR026C_folding [endoplasmic reticulum membrane] + 3 YPL218W_folding [endoplasmic reticulum membrane] + 3 YPR181C_folding [cytoplasm] + 3 YIL109C_folding [cytoplasm] + YIL004C_folding [endoplasmic reticulum membrane] + YGL200C_folding [endoplasmic reticulum membrane] + YAR002C_A_folding [endoplasmic reticulum membrane] + YAL007C_folding [endoplasmic reticulum membrane] + YML012W_folding [endoplasmic reticulum membrane] + YLR078C_folding [endoplasmic reticulum membrane] -> sec_Sec12p_Sar1p_Sec23p_Sec24p_Emp24p_Erp1p_Erp2p_Erv25p_Bos1p_Bet1p_complex [endoplasmic reticulum membrane] | several | - | - | -
sec_Vps1p_Chc1p_Clc1p_complex_formation | YGR167W_folding + YGL206C_folding + YKR001C_folding -> sec_Vps1p_Chc1p_Clc1p_complex | cytoplasm | - | - | -
YAL005C folding into c | YAL005C_peptide -> YAL005C_folding | cytoplasm | - | - | -
YAL005C Misfolding | YAL005C_folding -> YAL005C_misfolding | cytoplasm | - | - | -
YAL005C Misfolding | YAL005C_misfolding -> YAL005C_subunit | cytoplasm | - | - | -
r_YAL005C_subunit_degradation | 834 H2O + 834 ATP + YAL005C_subunit -> 834 H+ + 834 phosphate + 51 L-glutamate + 9 L-methionine + 60 L-alanine + 23 L-glutamine + 834 ADP + 49 L-aspartate + 50 L-glycine + 26 L-arginine + 32 L-asparagine + 41 L-serine + 3 L-cysteine + 5 L-histidine + 40 L-isoleucine + 28 L-proline + 45 L-threonine + L-tryptophan + 10 L-tyrosine + 48 L-leucine + 53 L-lysine + 28 L-phenylalanine + 41 L-valine | cytoplasm | - | - | -
YAL007C signal peptide recognition | YAL007C_peptide -> YAL007C_translocate_1 | cytoplasm | - | - | -
YAL007C signal peptide recognition | YAL007C_translocate_1 -> YAL007C_translocate_2 | cytoplasm | - | - | -
Biding of YAL007C-SRPC-SRC to the translocator SEC61C SRCPC and SRC dissociation | 2 H2O + 2 GTP + YAL007C_translocate_2 -> H+ + 2 phosphate + 2 GDP + YAL007C_translocate_3 | cytoplasm | - | - | -
Biding of YAL007C-SRPC-SRC to the translocator SEC61C alternative SRCPC and SRC dissociation | 2 H2O + 2 GTP + YAL007C_translocate_2 -> H+ + 2 phosphate + 2 GDP + YAL007C_translocate_3 | cytoplasm | - | - | -
YAR002C_A signal peptide recognition | YAR002C_A_peptide -> YAR002C_A_translocate_1 | cytoplasm | - | - | -
YAR002C_A signal peptide recognition | YAR002C_A_translocate_1 -> YAR002C_A_translocate_2 | cytoplasm | - | - | -
Biding of YAR002C_A-SRPC-SRC to the translocator SEC61C SRCPC and SRC dissociation | 2 H2O + 2 GTP + YAR002C_A_translocate_2 -> H+ + 2 phosphate + 2 GDP + YAR002C_A_translocate_3 | cytoplasm | - | - | -
Biding of YAR002C_A-SRPC-SRC to the translocator SEC61C alternative SRCPC and SRC dissociation | 2 H2O + 2 GTP + YAR002C_A_translocate_2 -> H+ + 2 phosphate + 2 GDP + YAR002C_A_translocate_3 | cytoplasm | - | - | -
YBL040C_Post_translation_PSTA_sec_RAC_complex | YBL040C_peptide -> YBL040C_translocate_1 | cytoplasm | - | - | -
YBL040C_Post_translation_PSTA_sec_Ssa1_Ydj1_Snl1_complex | H2O + ATP + YBL040C_translocate_1 -> H+ + phosphate + ADP + YBL040C_translocate_2 | cytoplasm | - | - | -
YBL040C_Post_translation_PSTA_sec_SEC61SEC63C_complex | YBL040C_translocate_2 -> YBL040C_translocate_3 | cytoplasm | - | - | -
YBL050W_Post_translation_PSTA_sec_RAC_complex | YBL050W_peptide -> YBL050W_translocate_1 | cytoplasm | - | - | -
YBL050W_Post_translation_PSTA_sec_Ssa1_Ydj1_Snl1_complex | H2O + ATP + YBL050W_translocate_1 -> H+ + phosphate + ADP + YBL050W_translocate_2 | cytoplasm | - | - | -
YBL050W_Post_translation_PSTA_sec_SEC61SEC63C_complex | YBL050W_translocate_2 -> YBL050W_translocate_3 | cytoplasm | - | - | -
YBR015C signal peptide recognition | YBR015C_peptide -> YBR015C_translocate_1 | cytoplasm | - | - | -
YBR015C signal peptide recognition | YBR015C_translocate_1 -> YBR015C_translocate_2 | cytoplasm | - | - | -
Biding of YBR015C-SRPC-SRC to the translocator SEC61C SRCPC and SRC dissociation | 2 H2O + 2 GTP + YBR015C_translocate_2 -> H+ + 2 phosphate + 2 GDP + YBR015C_translocate_3 | cytoplasm | - | - | -
Biding of YBR015C-SRPC-SRC to the translocator SEC61C alternative SRCPC and SRC dissociation | 2 H2O + 2 GTP + YBR015C_translocate_2 -> H+ + 2 phosphate + 2 GDP + YBR015C_translocate_3 | cytoplasm | - | - | -
YBR015C_ERNG_NG_OSTC_complex ER N-glycosylation | 3 Glucose(3)Mannose(9)GlucoseNAc(2)-PP-dolichol + YBR015C -> 3 dolichyl phosphate + YBR015C_G3M9 | endoplasmic reticulum | - | - | -
YBR015C_ERNG_FLI_NG_Cwh41p_complex ER Glycan trimming I | 3 H2O + YBR015C_G3M9 -> 3 D-glucose + YBR015C_G2M9 | endoplasmic reticulum | - | - | -
YBR015C_ERNG_FLII_NG_Rot2p_complex ER Glycan trimming II | 3 H2O + YBR015C_G2M9 -> 3 D-glucose + YBR015C_G1M9 | endoplasmic reticulum | - | - | -
YBR015C_ERNG_FLIII_NG_Rot2p_complex ER Glycan trimming III | 3 H2O + YBR015C_G1M9 -> 3 D-glucose + YBR015C_M9 | endoplasmic reticulum | - | - | -
YBR015C_ERNG_FLIV_NG_Mns1p_complex ER demanosylation I | 3 H2O + YBR015C_M9 -> 3 D-mannose + YBR015C_M8 | endoplasmic reticulum | - | - | -
YBR015C_M8_COPII_TransM_ERGL1B_sec_Sec12p_Sar1p_Sec23p_Sec24p_Bet1p_Bos1p_complex Pre budding complex forming for soluble proteins | H2O + GTP + YBR015C_M8 -> H+ + phosphate + GDP + YBR015C_M8_COP_coated | endoplasmic reticulum | - | - | -
YBR015C M9 ERAD misfold sec Kar2p complex | 15 H2O + 15 ATP + YBR015C_M9 -> 15 H+ + 15 phosphate + 15 ADP + YBR015C_M9_misf | endoplasmic reticulum | - | - | -
YBR015C M9 ERAD2B | YBR015C_M9_misf -> YBR015C_M9_misf_G1 | endoplasmic reticulum | - | - | -
YBR015C_M9_ER demanosylation_s_ERAD3A_sec_Mns1p_complex | 3 H2O + YBR015C_M9_misf_G1 -> 3 D-mannose + YBR015C_M9_misf_G2 | endoplasmic reticulum | - | - | -
YBR015C_M9_ERNG_FL_NG_Htm1p_Pdi1P complex ER demanosylation | 3 H2O + YBR015C_M9_misf_G2 -> 3 D-mannose + YBR015C_M9_misf_G3 | endoplasmic reticulum | - | - | -
YBR015C M9 GPImisfoldII | YBR015C_M9_misf_G3 -> YBR015C_M9_misf_G4 | endoplasmic reticulum | - | - | -
YBR015C_M9_Survaliancecplx formation of misfoled protein_Yos9p_Hrd3p_Hrd1p_Usa1p_Der1p | YBR015C_M9_misf_G4 -> YBR015C_M9_misf_G5 | endoplasmic reticulum | - | - | -
YBR015C M9 cycle accumulation | YBR015C_M9_misf -> YBR015C_M9_misf2 | endoplasmic reticulum | - | - | -
YBR015C M9 cycle accumulation sec acc kar2p complex | 150 H2O + 150 ATP + YBR015C_M9_misf2 -> 150 H+ + 150 phosphate + 150 ADP + YBR015C_M9_misfolding_acc | endoplasmic reticulum | - | - | -
YBR102C folding into c | YBR102C_peptide -> YBR102C_folding | cytoplasm | - | - | -
YBR102C Misfolding | YBR102C_folding -> YBR102C_misfolding | cytoplasm | - | - | -
YBR102C Misfolding | YBR102C_misfolding -> YBR102C_subunit | cytoplasm | - | - | -
r_YBR102C_subunit_degradation | 978 H2O + 978 ATP + YBR102C_subunit -> 978 H+ + 978 phosphate + 46 L-glutamate + 21 L-methionine + 34 L-alanine + 37 L-glutamine + 978 ADP + 53 L-aspartate + 22 L-glycine + 43 L-arginine + 66 L-asparagine + 81 L-serine + 6 L-cysteine + 11 L-histidine + 45 L-isoleucine + 31 L-proline + 38 L-threonine + 4 L-tryptophan + 12 L-tyrosine + 83 L-leucine + 58 L-lysine + 27 L-phenylalanine + 36 L-valine | cytoplasm | - | - | -
YBR170C_Post_translation_PSTA_sec_RAC_complex | YBR170C_peptide -> YBR170C_translocate_1 | cytoplasm | - | - | -
YBR170C_Post_translation_PSTA_sec_Ssa1_Ydj1_Snl1_complex | H2O + ATP + YBR170C_translocate_1 -> H+ + phosphate + ADP + YBR170C_translocate_2 | cytoplasm | - | - | -
YBR170C_Post_translation_PSTA_sec_SEC61SEC63C_complex | YBR170C_translocate_2 -> YBR170C_translocate_3 | cytoplasm | - | - | -
YBR171W signal peptide recognition | YBR171W_peptide -> YBR171W_translocate_1 | cytoplasm | - | - | -
YBR171W signal peptide recognition | YBR171W_translocate_1 -> YBR171W_translocate_2 | cytoplasm | - | - | -
Biding of YBR171W-SRPC-SRC to the translocator SEC61C SRCPC and SRC dissociation | 2 H2O + 2 GTP + YBR171W_translocate_2 -> H+ + 2 phosphate + 2 GDP + YBR171W_translocate_3 | cytoplasm | - | - | -
Biding of YBR171W-SRPC-SRC to the translocator SEC61C alternative SRCPC and SRC dissociation | 2 H2O + 2 GTP + YBR171W_translocate_2 -> H+ + 2 phosphate + 2 GDP + YBR171W_translocate_3 | cytoplasm | - | - | -
YBR171W_ERNG_NG_OSTC_complex ER N-glycosylation | 2 Glucose(3)Mannose(9)GlucoseNAc(2)-PP-dolichol + YBR171W -> 2 dolichyl phosphate + YBR171W_G3M9 | endoplasmic reticulum | - | - | -
YBR171W_ERNG_FLI_NG_Cwh41p_complex ER Glycan trimming I | 2 H2O + YBR171W_G3M9 -> 2 D-glucose + YBR171W_G2M9 | endoplasmic reticulum | - | - | -
YBR171W_ERNG_FLII_NG_Rot2p_complex ER Glycan trimming II | 2 H2O + YBR171W_G2M9 -> 2 D-glucose + YBR171W_G1M9 | endoplasmic reticulum | - | - | -
YBR171W_ERNG_FLIII_NG_Rot2p_complex ER Glycan trimming III | 2 H2O + YBR171W_G1M9 -> 2 D-glucose + YBR171W_M9 | endoplasmic reticulum | - | - | -
YBR171W_ERNG_FLIV_NG_Mns1p_complex ER demanosylation I | 2 H2O + YBR171W_M9 -> 2 D-mannose + YBR171W_M8 | endoplasmic reticulum | - | - | -
YBR171W_M8_COPII_TransM_ERGL1B_sec_Sec12p_Sar1p_Sec23p_Sec24p_Bet1p_Bos1p_complex Pre budding complex forming for soluble proteins | H2O + GTP + YBR171W_M8 -> H+ + phosphate + GDP + YBR171W_M8_COP_coated | endoplasmic reticulum | - | - | -
YBR171W M9 ERAD misfold sec Kar2p complex | 5 H2O + 5 ATP + YBR171W_M9 -> 5 H+ + 5 phosphate + 5 ADP + YBR171W_M9_misf | endoplasmic reticulum | - | - | -
YBR171W M9 ERAD2B | YBR171W_M9_misf -> YBR171W_M9_misf_G1 | endoplasmic reticulum | - | - | -
YBR171W_M9_ER demanosylation_s_ERAD3A_sec_Mns1p_complex | 2 H2O + YBR171W_M9_misf_G1 -> 2 D-mannose + YBR171W_M9_misf_G2 | endoplasmic reticulum | - | - | -
YBR171W_M9_ERNG_FL_NG_Htm1p_Pdi1P complex ER demanosylation | 2 H2O + YBR171W_M9_misf_G2 -> 2 D-mannose + YBR171W_M9_misf_G3 | endoplasmic reticulum | - | - | -
YBR171W M9 GPImisfoldII | YBR171W_M9_misf_G3 -> YBR171W_M9_misf_G4 | endoplasmic reticulum | - | - | -
YBR171W M9 sec Cue1p Ubc6p Ubc7p Hrd1p Hrd3p Der1p complex | YBR171W_M9_misf_G4 -> YBR171W_M9_misf_G5 | endoplasmic reticulum | - | - | -
YBR171W M9 ERADM2 sec Cue1p Ubc6p Ubc7p Doa10p complex | YBR171W_M9_misf_G4 -> YBR171W_M9_misf_G5 | endoplasmic reticulum | - | - | -
YBR171W M9 cycle accumulation | YBR171W_M9_misf -> YBR171W_M9_misf2 | endoplasmic reticulum | - | - | -
YBR171W M9 cycle accumulation sec acc kar2p complex | 50 H2O + 50 ATP + YBR171W_M9_misf2 -> 50 H+ + 50 phosphate + 50 ADP + YBR171W_M9_misfolding_acc | endoplasmic reticulum | - | - | -
YBR201W signal peptide recognition | YBR201W_peptide -> YBR201W_translocate_1 | cytoplasm | - | - | -
YBR201W signal peptide recognition | YBR201W_translocate_1 -> YBR201W_translocate_2 | cytoplasm | - | - | -
Biding of YBR201W-SRPC-SRC to the translocator SEC61C SRCPC and SRC dissociation | 2 H2O + 2 GTP + YBR201W_translocate_2 -> H+ + 2 phosphate + 2 GDP + YBR201W_translocate_3 | cytoplasm | - | - | -
Biding of YBR201W-SRPC-SRC to the translocator SEC61C alternative SRCPC and SRC dissociation | 2 H2O + 2 GTP + YBR201W_translocate_2 -> H+ + 2 phosphate + 2 GDP + YBR201W_translocate_3 | cytoplasm | - | - | -
YBR254C_Post_translation_PSTA_sec_RAC_complex | YBR254C_peptide -> YBR254C_translocate_1 | cytoplasm | - | - | -
YBR254C_Post_translation_PSTA_sec_Ssa1_Ydj1_Snl1_complex | H2O + ATP + YBR254C_translocate_1 -> H+ + phosphate + ADP + YBR254C_translocate_2 | cytoplasm | - | - | -
YBR254C_Post_translation_PSTA_sec_SEC61SEC63C_complex | YBR254C_translocate_2 -> YBR254C_translocate_3 | cytoplasm | - | - | -
YBR283C_Post_translation_PSTA_sec_RAC_complex | YBR283C_peptide -> YBR283C_translocate_1 | cytoplasm | - | - | -
YBR283C_Post_translation_PSTA_sec_Ssa1_Ydj1_Snl1_complex | H2O + ATP + YBR283C_translocate_1 -> H+ + phosphate + ADP + YBR283C_translocate_2 | cytoplasm | - | - | -
YBR283C_Post_translation_PSTA_sec_SEC61SEC63C_complex | YBR283C_translocate_2 -> YBR283C_translocate_3 | cytoplasm | - | - | -
YBR288C folding into c | YBR288C_peptide -> YBR288C_folding | cytoplasm | - | - | -
YBR288C Misfolding | YBR288C_folding -> YBR288C_misfolding | cytoplasm | - | - | -
YBR288C Misfolding | YBR288C_misfolding -> YBR288C_subunit | cytoplasm | - | - | -
r_YBR288C_subunit_degradation | 627 H2O + 627 ATP + YBR288C_subunit -> 627 H+ + 627 phosphate + 27 L-glutamate + 8 L-methionine + 15 L-alanine + 25 L-glutamine + 627 ADP + 30 L-aspartate + 27 L-glycine + 17 L-arginine + 33 L-asparagine + 45 L-serine + 7 L-cysteine + 10 L-histidine + 36 L-isoleucine + 15 L-proline + 25 L-threonine + 4 L-tryptophan + 20 L-tyrosine + 50 L-leucine + 35 L-lysine + 22 L-phenylalanine + 33 L-valine | cytoplasm | - | - | -
YCL001W_Post_translation_PSTA_sec_RAC_complex | YCL001W_peptide -> YCL001W_translocate_1 | cytoplasm | - | - | -
YCL001W_Post_translation_PSTA_sec_Ssa1_Ydj1_Snl1_complex | H2O + ATP + YCL001W_translocate_1 -> H+ + phosphate + ADP + YCL001W_translocate_2 | cytoplasm | - | - | -
YCL001W_Post_translation_PSTA_sec_SEC61SEC63C_complex | YCL001W_translocate_2 -> YCL001W_translocate_3 | cytoplasm | - | - | -
YCR017C signal peptide recognition | YCR017C_peptide -> YCR017C_translocate_1 | cytoplasm | - | - | -
YCR017C signal peptide recognition | YCR017C_translocate_1 -> YCR017C_translocate_2 | cytoplasm | - | - | -
Biding of YCR017C-SRPC-SRC to the translocator SEC61C SRCPC and SRC dissociation | 2 H2O + 2 GTP + YCR017C_translocate_2 -> H+ + 2 phosphate + 2 GDP + YCR017C_translocate_3 | cytoplasm | - | - | -
Biding of YCR017C-SRPC-SRC to the translocator SEC61C alternative SRCPC and SRC dissociation | 2 H2O + 2 GTP + YCR017C_translocate_2 -> H+ + 2 phosphate + 2 GDP + YCR017C_translocate_3 | cytoplasm | - | - | -
YCR044C signal peptide recognition | YCR044C_peptide -> YCR044C_translocate_1 | cytoplasm | - | - | -
YCR044C signal peptide recognition | YCR044C_translocate_1 -> YCR044C_translocate_2 | cytoplasm | - | - | -
Biding of YCR044C-SRPC-SRC to the translocator SEC61C SRCPC and SRC dissociation | 2 H2O + 2 GTP + YCR044C_translocate_2 -> H+ + 2 phosphate + 2 GDP + YCR044C_translocate_3 | cytoplasm | - | - | -
Biding of YCR044C-SRPC-SRC to the translocator SEC61C alternative SRCPC and SRC dissociation | 2 H2O + 2 GTP + YCR044C_translocate_2 -> H+ + 2 phosphate + 2 GDP + YCR044C_translocate_3 | cytoplasm | - | - | -
YCR067C signal peptide recognition | YCR067C_peptide -> YCR067C_translocate_1 | cytoplasm | - | - | -
YCR067C signal peptide recognition | YCR067C_translocate_1 -> YCR067C_translocate_2 | cytoplasm | - | - | -
Biding of YCR067C-SRPC-SRC to the translocator SEC61C SRCPC and SRC dissociation | 2 H2O + 2 GTP + YCR067C_translocate_2 -> H+ + 2 phosphate + 2 GDP + YCR067C_translocate_3 | cytoplasm | - | - | -
Biding of YCR067C-SRPC-SRC to the translocator SEC61C alternative SRCPC and SRC dissociation | 2 H2O + 2 GTP + YCR067C_translocate_2 -> H+ + 2 phosphate + 2 GDP + YCR067C_translocate_3 | cytoplasm | - | - | -
YCR067C_ERNG_NG_OSTC_complex ER N-glycosylation | 3 Glucose(3)Mannose(9)GlucoseNAc(2)-PP-dolichol + YCR067C -> 3 dolichyl phosphate + YCR067C_G3M9 | endoplasmic reticulum | - | - | -
YCR067C_ERNG_FLI_NG_Cwh41p_complex ER Glycan trimming I | 3 H2O + YCR067C_G3M9 -> 3 D-glucose + YCR067C_G2M9 | endoplasmic reticulum | - | - | -
YCR067C_ERNG_FLII_NG_Rot2p_complex ER Glycan trimming II | 3 H2O + YCR067C_G2M9 -> 3 D-glucose + YCR067C_G1M9 | endoplasmic reticulum | - | - | -
YCR067C_ERNG_FLIII_NG_Rot2p_complex ER Glycan trimming III | 3 H2O + YCR067C_G1M9 -> 3 D-glucose + YCR067C_M9 | endoplasmic reticulum | - | - | -
YCR067C_ERNG_FLIV_NG_Mns1p_complex ER demanosylation I | 3 H2O + YCR067C_M9 -> 3 D-mannose + YCR067C_M8 | endoplasmic reticulum | - | - | -
YCR067C_M8_COPII_TransM_ERGL1B_sec_Sec12p_Sar1p_Sec23p_Sec24p_Bet1p_Bos1p_complex Pre budding complex forming for soluble proteins | H2O + GTP + YCR067C_M8 -> H+ + phosphate + GDP + YCR067C_M8_COP_coated | endoplasmic reticulum | - | - | -
YCR067C M9 ERAD misfold sec Kar2p complex | 27 H2O + 27 ATP + YCR067C_M9 -> 27 H+ + 27 phosphate + 27 ADP + YCR067C_M9_misf | endoplasmic reticulum | - | - | -
YCR067C M9 ERAD2B | YCR067C_M9_misf -> YCR067C_M9_misf_G1 | endoplasmic reticulum | - | - | -
YCR067C_M9_ER demanosylation_s_ERAD3A_sec_Mns1p_complex | 3 H2O + YCR067C_M9_misf_G1 -> 3 D-mannose + YCR067C_M9_misf_G2 | endoplasmic reticulum | - | - | -
YCR067C_M9_ERNG_FL_NG_Htm1p_Pdi1P complex ER demanosylation | 3 H2O + YCR067C_M9_misf_G2 -> 3 D-mannose + YCR067C_M9_misf_G3 | endoplasmic reticulum | - | - | -
YCR067C M9 GPImisfoldII | YCR067C_M9_misf_G3 -> YCR067C_M9_misf_G4 | endoplasmic reticulum | - | - | -
YCR067C M9 sec Cue1p Ubc6p Ubc7p Hrd1p Hrd3p Der1p complex | YCR067C_M9_misf_G4 -> YCR067C_M9_misf_G5 | endoplasmic reticulum | - | - | -
YCR067C M9 ERADM2 sec Cue1p Ubc6p Ubc7p Doa10p complex | YCR067C_M9_misf_G4 -> YCR067C_M9_misf_G5 | endoplasmic reticulum | - | - | -
YCR067C M9 cycle accumulation | YCR067C_M9_misf -> YCR067C_M9_misf2 | endoplasmic reticulum | - | - | -
YCR067C M9 cycle accumulation sec acc kar2p complex | 270 H2O + 270 ATP + YCR067C_M9_misf2 -> 270 H+ + 270 phosphate + 270 ADP + YCR067C_M9_misfolding_acc | endoplasmic reticulum | - | - | -
YDL058W folding into c | YDL058W_peptide -> YDL058W_folding | cytoplasm | - | - | -
YDL058W Misfolding | YDL058W_folding -> YDL058W_misfolding | cytoplasm | - | - | -
YDL058W Misfolding | YDL058W_misfolding -> YDL058W_subunit | cytoplasm | - | - | -
r_YDL058W_subunit_degradation | 2327 H2O + 2327 ATP + YDL058W_subunit -> 2327 H+ + 2327 phosphate + 256 L-glutamate + 27 L-methionine + 85 L-alanine + 89 L-glutamine + 2327 ADP + 112 L-aspartate + 36 L-glycine + 60 L-arginine + 114 L-asparagine + 158 L-serine + 9 L-cysteine + 22 L-histidine + 116 L-isoleucine + 28 L-proline + 100 L-threonine + 7 L-tryptophan + 34 L-tyrosine + 216 L-leucine + 204 L-lysine + 50 L-phenylalanine + 68 L-valine | cytoplasm | - | - | -
YDL099W folding into c | YDL099W_peptide -> YDL099W_folding | cytoplasm | - | - | -
YDL099W Misfolding | YDL099W_folding -> YDL099W_misfolding | cytoplasm | - | - | -
YDL099W Misfolding | YDL099W_misfolding -> YDL099W_subunit | cytoplasm | - | - | -
r_YDL099W_subunit_degradation | 443 H2O + 443 ATP + YDL099W_subunit -> 443 H+ + 443 phosphate + 51 L-glutamate + 8 L-methionine + 20 L-alanine + 22 L-glutamine + 443 ADP + 25 L-aspartate + 15 L-glycine + 9 L-arginine + 33 L-asparagine + 25 L-serine + L-histidine + 14 L-isoleucine + 8 L-proline + 30 L-threonine + 3 L-tryptophan + 19 L-leucine + 37 L-lysine + 6 L-phenylalanine + 16 L-valine | cytoplasm | - | - | -
YDL126C_Post_translation_PSTA_sec_RAC_complex | YDL126C_peptide -> YDL126C_translocate_1 | cytoplasm | - | - | -
YDL126C_Post_translation_PSTA_sec_Ssa1_Ydj1_Snl1_complex | H2O + ATP + YDL126C_translocate_1 -> H+ + phosphate + ADP + YDL126C_translocate_2 | cytoplasm | - | - | -
YDL126C_Post_translation_PSTA_sec_SEC61SEC63C_complex | YDL126C_translocate_2 -> YDL126C_translocate_3 | cytoplasm | - | - | -
YDL145C_Post_translation_PSTA_sec_RAC_complex | YDL145C_peptide -> YDL145C_translocate_1 | cytoplasm | - | - | -
YDL145C_Post_translation_PSTA_sec_Ssa1_Ydj1_Snl1_complex | H2O + ATP + YDL145C_translocate_1 -> H+ + phosphate + ADP + YDL145C_translocate_2 | cytoplasm | - | - | -
YDL145C_Post_translation_PSTA_sec_SEC61SEC63C_complex | YDL145C_translocate_2 -> YDL145C_translocate_3 | cytoplasm | - | - | -
YDL192W_Post_translation_PSTA_sec_RAC_complex | YDL192W_peptide -> YDL192W_translocate_1 | cytoplasm | - | - | -
YDL192W_Post_translation_PSTA_sec_Ssa1_Ydj1_Snl1_complex | H2O + ATP + YDL192W_translocate_1 -> H+ + phosphate + ADP + YDL192W_translocate_2 | cytoplasm | - | - | -
YDL192W_Post_translation_PSTA_sec_SEC61SEC63C_complex | YDL192W_translocate_2 -> YDL192W_translocate_3 | cytoplasm | - | - | -
YDL195W folding into c | YDL195W_peptide -> YDL195W_folding | cytoplasm | - | - | -
YDL195W Misfolding | YDL195W_folding -> YDL195W_misfolding | cytoplasm | - | - | -
YDL195W Misfolding | YDL195W_misfolding -> YDL195W_subunit | cytoplasm | - | - | -
r_YDL195W_subunit_degradation | 1654 H2O + 1654 ATP + YDL195W_subunit -> 1654 H+ + 1654 phosphate + 75 L-glutamate + 21 L-methionine + 107 L-alanine + 57 L-glutamine + 1654 ADP + 59 L-aspartate + 53 L-glycine + 27 L-arginine + 100 L-asparagine + 141 L-serine + 7 L-cysteine + 22 L-histidine + 60 L-isoleucine + 111 L-proline + 94 L-threonine + 19 L-tryptophan + 25 L-tyrosine + 110 L-leucine + 82 L-lysine + 43 L-phenylalanine + 61 L-valine | cytoplasm | - | - | -
YDL229W folding into c | YDL229W_peptide -> YDL229W_folding | cytoplasm | - | - | -
YDL229W Misfolding | YDL229W_folding -> YDL229W_misfolding | cytoplasm | - | - | -
YDL229W Misfolding | YDL229W_misfolding -> YDL229W_subunit | cytoplasm | - | - | -
r_YDL229W_subunit_degradation | 796 H2O + 796 ATP + YDL229W_subunit -> 796 H+ + 796 phosphate + 50 L-glutamate + 11 L-methionine + 62 L-alanine + 24 L-glutamine + 796 ADP + 38 L-aspartate + 42 L-glycine + 29 L-arginine + 22 L-asparagine + 43 L-serine + 3 L-cysteine + 5 L-histidine + 35 L-isoleucine + 20 L-proline + 45 L-threonine + L-tryptophan + 9 L-tyrosine + 51 L-leucine + 47 L-lysine + 26 L-phenylalanine + 51 L-valine | cytoplasm | - | - | -
YDL232W signal peptide recognition | YDL232W_peptide -> YDL232W_translocate_1 | cytoplasm | - | - | -
YDL232W signal peptide recognition | YDL232W_translocate_1 -> YDL232W_translocate_2 | cytoplasm | - | - | -
Biding of YDL232W-SRPC-SRC to the translocator SEC61C SRCPC and SRC dissociation | 2 H2O + 2 GTP + YDL232W_translocate_2 -> H+ + 2 phosphate + 2 GDP + YDL232W_translocate_3 | cytoplasm | - | - | -
Biding of YDL232W-SRPC-SRC to the translocator SEC61C alternative SRCPC and SRC dissociation | 2 H2O + 2 GTP + YDL232W_translocate_2 -> H+ + 2 phosphate + 2 GDP + YDL232W_translocate_3 | cytoplasm | - | - | -
YDR057W signal peptide recognition | YDR057W_peptide -> YDR057W_translocate_1 | cytoplasm | - | - | -
YDR057W signal peptide recognition | YDR057W_translocate_1 -> YDR057W_translocate_2 | cytoplasm | - | - | -
Biding of YDR057W-SRPC-SRC to the translocator SEC61C SRCPC and SRC dissociation | 2 H2O + 2 GTP + YDR057W_translocate_2 -> H+ + 2 phosphate + 2 GDP + YDR057W_translocate_3 | cytoplasm | - | - | -
Biding of YDR057W-SRPC-SRC to the translocator SEC61C alternative SRCPC and SRC dissociation | 2 H2O + 2 GTP + YDR057W_translocate_2 -> H+ + 2 phosphate + 2 GDP + YDR057W_translocate_3 | cytoplasm | - | - | -
YDR086C_Post_translation_PSTA_sec_RAC_complex | YDR086C_peptide -> YDR086C_translocate_1 | cytoplasm | - | - | -
YDR086C_Post_translation_PSTA_sec_Ssa1_Ydj1_Snl1_complex | H2O + ATP + YDR086C_translocate_1 -> H+ + phosphate + ADP + YDR086C_translocate_2 | cytoplasm | - | - | -
YDR086C_Post_translation_PSTA_sec_SEC61SEC63C_complex | YDR086C_translocate_2 -> YDR086C_translocate_3 | cytoplasm | - | - | -
YDR166C folding into c | YDR166C_peptide -> YDR166C_folding | cytoplasm | - | - | -
YDR166C Misfolding | YDR166C_folding -> YDR166C_misfolding | cytoplasm | - | - | -
YDR166C Misfolding | YDR166C_misfolding -> YDR166C_subunit | cytoplasm | - | - | -
r_YDR166C_subunit_degradation | 1262 H2O + 1262 ATP + YDR166C_subunit -> 1262 H+ + 1262 phosphate + 67 L-glutamate + 15 L-methionine + 25 L-alanine + 57 L-glutamine + 1262 ADP + 51 L-aspartate + 32 L-glycine + 33 L-arginine + 91 L-asparagine + 95 L-serine + 14 L-cysteine + 11 L-histidine + 93 L-isoleucine + 27 L-proline + 54 L-threonine + 10 L-tryptophan + 32 L-tyrosine + 109 L-leucine + 72 L-lysine + 52 L-phenylalanine + 32 L-valine | cytoplasm | - | - | -
YDR238C_Post_translation_PSTA_sec_RAC_complex | YDR238C_peptide -> YDR238C_translocate_1 | cytoplasm | - | - | -
YDR238C_Post_translation_PSTA_sec_Ssa1_Ydj1_Snl1_complex | H2O + ATP + YDR238C_translocate_1 -> H+ + phosphate + ADP + YDR238C_translocate_2 | cytoplasm | - | - | -
YDR238C_Post_translation_PSTA_sec_SEC61SEC63C_complex | YDR238C_translocate_2 -> YDR238C_translocate_3 | cytoplasm | - | - | -
YDR245W signal peptide recognition | YDR245W_peptide -> YDR245W_translocate_1 | cytoplasm | - | - | -
YDR245W signal peptide recognition | YDR245W_translocate_1 -> YDR245W_translocate_2 | cytoplasm | - | - | -
Biding of YDR245W-SRPC-SRC to the translocator SEC61C SRCPC and SRC dissociation | 2 H2O + 2 GTP + YDR245W_translocate_2 -> H+ + 2 phosphate + 2 GDP + YDR245W_translocate_3 | cytoplasm | - | - | -
Biding of YDR245W-SRPC-SRC to the translocator SEC61C alternative SRCPC and SRC dissociation | 2 H2O + 2 GTP + YDR245W_translocate_2 -> H+ + 2 phosphate + 2 GDP + YDR245W_translocate_3 | cytoplasm | - | - | -
YDR246W_Post_translation_PSTA_sec_RAC_complex | YDR246W_peptide -> YDR246W_translocate_1 | cytoplasm | - | - | -
YDR246W_Post_translation_PSTA_sec_Ssa1_Ydj1_Snl1_complex | H2O + ATP + YDR246W_translocate_1 -> H+ + phosphate + ADP + YDR246W_translocate_2 | cytoplasm | - | - | -
YDR246W_Post_translation_PSTA_sec_SEC61SEC63C_complex | YDR246W_translocate_2 -> YDR246W_translocate_3 | cytoplasm | - | - | -
YDR292C signal peptide recognition | YDR292C_peptide -> YDR292C_translocate_1 | cytoplasm | - | - | -
YDR292C signal peptide recognition | YDR292C_translocate_1 -> YDR292C_translocate_2 | cytoplasm | - | - | -
Biding of YDR292C-SRPC-SRC to the translocator SEC61C SRCPC and SRC dissociation | 2 H2O + 2 GTP + YDR292C_translocate_2 -> H+ + 2 phosphate + 2 GDP + YDR292C_translocate_3 | cytoplasm | - | - | -
Biding of YDR292C-SRPC-SRC to the translocator SEC61C alternative SRCPC and SRC dissociation | 2 H2O + 2 GTP + YDR292C_translocate_2 -> H+ + 2 phosphate + 2 GDP + YDR292C_translocate_3 | cytoplasm | - | - | -
YDR320C folding into c | YDR320C_peptide -> YDR320C_folding | cytoplasm | - | - | -
YDR320C Misfolding | YDR320C_folding -> YDR320C_misfolding | cytoplasm | - | - | -
YDR320C Misfolding | YDR320C_misfolding -> YDR320C_subunit | cytoplasm | - | - | -
r_YDR320C_subunit_degradation | 868 H2O + 868 ATP + YDR320C_subunit -> 868 H+ + 868 phosphate + 47 L-glutamate + 15 L-methionine + 35 L-alanine + 15 L-glutamine + 868 ADP + 56 L-aspartate + 18 L-glycine + 19 L-arginine + 53 L-asparagine + 80 L-serine + 2 L-cysteine + 9 L-histidine + 43 L-isoleucine + 39 L-proline + 45 L-threonine + 7 L-tryptophan + 15 L-tyrosine + 59 L-leucine + 64 L-lysine + 25 L-phenylalanine + 23 L-valine | cytoplasm | - | - | -
YDR331W signal peptide recognition | YDR331W_peptide -> YDR331W_translocate_1 | cytoplasm | - | - | -
YDR331W signal peptide recognition | YDR331W_translocate_1 -> YDR331W_translocate_2 | cytoplasm | - | - | -
Biding of YDR331W-SRPC-SRC to the translocator SEC61C SRCPC and SRC dissociation | 2 H2O + 2 GTP + YDR331W_translocate_2 -> H+ + 2 phosphate + 2 GDP + YDR331W_translocate_3 | cytoplasm | - | - | -
Biding of YDR331W-SRPC-SRC to the translocator SEC61C alternative SRCPC and SRC dissociation | 2 H2O + 2 GTP + YDR331W_translocate_2 -> H+ + 2 phosphate + 2 GDP + YDR331W_translocate_3 | cytoplasm | - | - | -
YDR358W_Post_translation_PSTA_sec_RAC_complex | YDR358W_peptide -> YDR358W_translocate_1 | cytoplasm | - | - | -
YDR358W_Post_translation_PSTA_sec_Ssa1_Ydj1_Snl1_complex | H2O + ATP + YDR358W_translocate_1 -> H+ + phosphate + ADP + YDR358W_translocate_2 | cytoplasm | - | - | -
YDR358W_Post_translation_PSTA_sec_SEC61SEC63C_complex | YDR358W_translocate_2 -> YDR358W_translocate_3 | cytoplasm | - | - | -
YDR434W signal peptide recognition | YDR434W_peptide -> YDR434W_translocate_1 | cytoplasm | - | - | -
YDR434W signal peptide recognition | YDR434W_translocate_1 -> YDR434W_translocate_2 | cytoplasm | - | - | -
Biding of YDR434W-SRPC-SRC to the translocator SEC61C SRCPC and SRC dissociation | 2 H2O + 2 GTP + YDR434W_translocate_2 -> H+ + 2 phosphate + 2 GDP + YDR434W_translocate_3 | cytoplasm | - | - | -
Biding of YDR434W-SRPC-SRC to the translocator SEC61C alternative SRCPC and SRC dissociation | 2 H2O + 2 GTP + YDR434W_translocate_2 -> H+ + 2 phosphate + 2 GDP + YDR434W_translocate_3 | cytoplasm | - | - | -
YDR472W_Post_translation_PSTA_sec_RAC_complex | YDR472W_peptide -> YDR472W_translocate_1 | cytoplasm | - | - | -
YDR472W_Post_translation_PSTA_sec_Ssa1_Ydj1_Snl1_complex | H2O + ATP + YDR472W_translocate_1 -> H+ + phosphate + ADP + YDR472W_translocate_2 | cytoplasm | - | - | -
YDR472W_Post_translation_PSTA_sec_SEC61SEC63C_complex | YDR472W_translocate_2 -> YDR472W_translocate_3 | cytoplasm | - | - | -
YEL002C signal peptide recognition | YEL002C_peptide -> YEL002C_translocate_1 | cytoplasm | - | - | -
YEL002C signal peptide recognition | YEL002C_translocate_1 -> YEL002C_translocate_2 | cytoplasm | - | - | -
Biding of YEL002C-SRPC-SRC to the translocator SEC61C SRCPC and SRC dissociation | 2 H2O + 2 GTP + YEL002C_translocate_2 -> H+ + 2 phosphate + 2 GDP + YEL002C_translocate_3 | cytoplasm | - | - | -
Biding of YEL002C-SRPC-SRC to the translocator SEC61C alternative SRCPC and SRC dissociation | 2 H2O + 2 GTP + YEL002C_translocate_2 -> H+ + 2 phosphate + 2 GDP + YEL002C_translocate_3 | cytoplasm | - | - | -
YEL002C_ERNG_NG_OSTC_complex ER N-glycosylation | 2 Glucose(3)Mannose(9)GlucoseNAc(2)-PP-dolichol + YEL002C -> 2 dolichyl phosphate + YEL002C_G3M9 | endoplasmic reticulum | - | - | -
YEL002C_ERNG_FLI_NG_Cwh41p_complex ER Glycan trimming I | 2 H2O + YEL002C_G3M9 -> 2 D-glucose + YEL002C_G2M9 | endoplasmic reticulum | - | - | -
YEL002C_ERNG_FLII_NG_Rot2p_complex ER Glycan trimming II | 2 H2O + YEL002C_G2M9 -> 2 D-glucose + YEL002C_G1M9 | endoplasmic reticulum | - | - | -
YEL002C_ERNG_FLIII_NG_Rot2p_complex ER Glycan trimming III | 2 H2O + YEL002C_G1M9 -> 2 D-glucose + YEL002C_M9 | endoplasmic reticulum | - | - | -
YEL002C_ERNG_FLIV_NG_Mns1p_complex ER demanosylation I | 2 H2O + YEL002C_M9 -> 2 D-mannose + YEL002C_M8 | endoplasmic reticulum | - | - | -
YEL002C_M8_COPII_TransM_ERGL1B_sec_Sec12p_Sar1p_Sec23p_Sec24p_Bet1p_Bos1p_complex Pre budding complex forming for soluble proteins | H2O + GTP + YEL002C_M8 -> H+ + phosphate + GDP + YEL002C_M8_COP_coated | endoplasmic reticulum | - | - | -
YEL002C M9 ERAD misfold sec Kar2p complex | 11 H2O + 11 ATP + YEL002C_M9 -> 11 H+ + 11 phosphate + 11 ADP + YEL002C_M9_misf | endoplasmic reticulum | - | - | -
YEL002C M9 ERAD2B | YEL002C_M9_misf -> YEL002C_M9_misf_G1 | endoplasmic reticulum | - | - | -
YEL002C_M9_ER demanosylation_s_ERAD3A_sec_Mns1p_complex | 2 H2O + YEL002C_M9_misf_G1 -> 2 D-mannose + YEL002C_M9_misf_G2 | endoplasmic reticulum | - | - | -
YEL002C_M9_ERNG_FL_NG_Htm1p_Pdi1P complex ER demanosylation | 2 H2O + YEL002C_M9_misf_G2 -> 2 D-mannose + YEL002C_M9_misf_G3 | endoplasmic reticulum | - | - | -
YEL002C M9 GPImisfoldII | YEL002C_M9_misf_G3 -> YEL002C_M9_misf_G4 | endoplasmic reticulum | - | - | -
YEL002C M9 sec Cue1p Ubc6p Ubc7p Hrd1p Hrd3p Der1p complex | YEL002C_M9_misf_G4 -> YEL002C_M9_misf_G5 | endoplasmic reticulum | - | - | -
YEL002C M9 ERADM2 sec Cue1p Ubc6p Ubc7p Doa10p complex | YEL002C_M9_misf_G4 -> YEL002C_M9_misf_G5 | endoplasmic reticulum | - | - | -
YEL002C M9 cycle accumulation | YEL002C_M9_misf -> YEL002C_M9_misf2 | endoplasmic reticulum | - | - | -
YEL002C M9 cycle accumulation sec acc kar2p complex | 110 H2O + 110 ATP + YEL002C_M9_misf2 -> 110 H+ + 110 phosphate + 110 ADP + YEL002C_M9_misfolding_acc | endoplasmic reticulum | - | - | -
YEL022W folding into c | YEL022W_peptide -> YEL022W_folding | cytoplasm | - | - | -
YEL022W Misfolding | YEL022W_folding -> YEL022W_misfolding | cytoplasm | - | - | -
YEL022W Misfolding | YEL022W_misfolding -> YEL022W_subunit | cytoplasm | - | - | -
r_YEL022W_subunit_degradation | 1896 H2O + 1896 ATP + YEL022W_subunit -> 1896 H+ + 1896 phosphate + 116 L-glutamate + 23 L-methionine + 60 L-alanine + 51 L-glutamine + 1896 ADP + 95 L-aspartate + 53 L-glycine + 46 L-arginine + 99 L-asparagine + 138 L-serine + 17 L-cysteine + 24 L-histidine + 139 L-isoleucine + 43 L-proline + 91 L-threonine + 8 L-tryptophan + 34 L-tyrosine + 176 L-leucine + 110 L-lysine + 78 L-phenylalanine + 59 L-valine | cytoplasm | - | - | -
YEL036C signal peptide recognition | YEL036C_peptide -> YEL036C_translocate_1 | cytoplasm | - | - | -
YEL036C signal peptide recognition | YEL036C_translocate_1 -> YEL036C_translocate_2 | cytoplasm | - | - | -
Biding of YEL036C-SRPC-SRC to the translocator SEC61C SRCPC and SRC dissociation | 2 H2O + 2 GTP + YEL036C_translocate_2 -> H+ + 2 phosphate + 2 GDP + YEL036C_translocate_3 | cytoplasm | - | - | -
Biding of YEL036C-SRPC-SRC to the translocator SEC61C alternative SRCPC and SRC dissociation | 2 H2O + 2 GTP + YEL036C_translocate_2 -> H+ + 2 phosphate + 2 GDP + YEL036C_translocate_3 | cytoplasm | - | - | -
YEL037C folding into c | YEL037C_peptide -> YEL037C_folding | cytoplasm | - | - | -
YEL037C Misfolding | YEL037C_folding -> YEL037C_misfolding | cytoplasm | - | - | -
YEL037C Misfolding | YEL037C_misfolding -> YEL037C_subunit | cytoplasm | - | - | -
r_YEL037C_subunit_degradation | 517 H2O + 517 ATP + YEL037C_subunit -> 517 H+ + 517 phosphate + 46 L-glutamate + 11 L-methionine + 48 L-alanine + 25 L-glutamine + 517 ADP + 22 L-aspartate + 30 L-glycine + 14 L-arginine + 14 L-asparagine + 29 L-serine + 4 L-cysteine + 2 L-histidine + 15 L-isoleucine + 24 L-proline + 30 L-threonine + 6 L-tyrosine + 29 L-leucine + 15 L-lysine + 11 L-phenylalanine + 24 L-valine | cytoplasm | - | - | -
YER001W signal peptide recognition | YER001W_peptide -> YER001W_translocate_1 | cytoplasm | - | - | -
YER001W signal peptide recognition | YER001W_translocate_1 -> YER001W_translocate_2 | cytoplasm | - | - | -
Biding of YER001W-SRPC-SRC to the translocator SEC61C SRCPC and SRC dissociation | 2 H2O + 2 GTP + YER001W_translocate_2 -> H+ + 2 phosphate + 2 GDP + YER001W_translocate_3 | cytoplasm | - | - | -
Biding of YER001W-SRPC-SRC to the translocator SEC61C alternative SRCPC and SRC dissociation | 2 H2O + 2 GTP + YER001W_translocate_2 -> H+ + 2 phosphate + 2 GDP + YER001W_translocate_3 | cytoplasm | - | - | -
YER001W_ERNG_NG_OSTC_complex ER N-glycosylation | 4 Glucose(3)Mannose(9)GlucoseNAc(2)-PP-dolichol + YER001W -> 4 dolichyl phosphate + YER001W_G3M9 | endoplasmic reticulum | - | - | -
YER001W_ERNG_FLI_NG_Cwh41p_complex ER Glycan trimming I | 4 H2O + YER001W_G3M9 -> 4 D-glucose + YER001W_G2M9 | endoplasmic reticulum | - | - | -
YER001W_ERNG_FLII_NG_Rot2p_complex ER Glycan trimming II | 4 H2O + YER001W_G2M9 -> 4 D-glucose + YER001W_G1M9 | endoplasmic reticulum | - | - | -
YER001W_ERNG_FLIII_NG_Rot2p_complex ER Glycan trimming III | 4 H2O + YER001W_G1M9 -> 4 D-glucose + YER001W_M9 | endoplasmic reticulum | - | - | -
YER001W_ERNG_FLIV_NG_Mns1p_complex ER demanosylation I | 4 H2O + YER001W_M9 -> 4 D-mannose + YER001W_M8 | endoplasmic reticulum | - | - | -
YER001W_M8_COPII_TransM_ERGL1B_sec_Sec12p_Sar1p_Sec23p_Sec24p_Bet1p_Bos1p_complex Pre budding complex forming for soluble proteins | H2O + GTP + YER001W_M8 -> H+ + phosphate + GDP + YER001W_M8_COP_coated | endoplasmic reticulum | - | - | -
YER001W M9 ERAD misfold sec Kar2p complex | 19 H2O + 19 ATP + YER001W_M9 -> 19 H+ + 19 phosphate + 19 ADP + YER001W_M9_misf | endoplasmic reticulum | - | - | -
YER001W M9 ERAD2B | YER001W_M9_misf -> YER001W_M9_misf_G1 | endoplasmic reticulum | - | - | -
YER001W_M9_ER demanosylation_s_ERAD3A_sec_Mns1p_complex | 4 H2O + YER001W_M9_misf_G1 -> 4 D-mannose + YER001W_M9_misf_G2 | endoplasmic reticulum | - | - | -
YER001W_M9_ERNG_FL_NG_Htm1p_Pdi1P complex ER demanosylation | 4 H2O + YER001W_M9_misf_G2 -> 4 D-mannose + YER001W_M9_misf_G3 | endoplasmic reticulum | - | - | -
YER001W M9 GPImisfoldII | YER001W_M9_misf_G3 -> YER001W_M9_misf_G4 | endoplasmic reticulum | - | - | -
YER001W_M9_Survaliancecplx formation of misfoled protein_Yos9p_Hrd3p_Hrd1p_Usa1p_Der1p | YER001W_M9_misf_G4 -> YER001W_M9_misf_G5 | endoplasmic reticulum | - | - | -
YER001W M9 cycle accumulation | YER001W_M9_misf -> YER001W_M9_misf2 | endoplasmic reticulum | - | - | -
YER001W M9 cycle accumulation sec acc kar2p complex | 190 H2O + 190 ATP + YER001W_M9_misf2 -> 190 H+ + 190 phosphate + 190 ADP + YER001W_M9_misfolding_acc | endoplasmic reticulum | - | - | -
YER008C folding into c | YER008C_peptide -> YER008C_folding | cytoplasm | - | - | -
YER008C Misfolding | YER008C_folding -> YER008C_misfolding | cytoplasm | - | - | -
YER008C Misfolding | YER008C_misfolding -> YER008C_subunit | cytoplasm | - | - | -
r_YER008C_subunit_degradation | 1736 H2O + 1736 ATP + YER008C_subunit -> 1736 H+ + 1736 phosphate + 150 L-glutamate + 29 L-methionine + 57 L-alanine + 69 L-glutamine + 1736 ADP + 60 L-aspartate + 36 L-glycine + 73 L-arginine + 102 L-asparagine + 124 L-serine + 9 L-cysteine + 28 L-histidine + 86 L-isoleucine + 46 L-proline + 75 L-threonine + 13 L-tryptophan + 37 L-tyrosine + 132 L-leucine + 94 L-lysine + 49 L-phenylalanine + 68 L-valine | cytoplasm | - | - | -
YER019C_A_Post_translation_PSTA_sec_RAC_complex | YER019C_A_peptide -> YER019C_A_translocate_1 | cytoplasm | - | - | -
YER019C_A_Post_translation_PSTA_sec_Ssa1_Ydj1_Snl1_complex | H2O + ATP + YER019C_A_translocate_1 -> H+ + phosphate + ADP + YER019C_A_translocate_2 | cytoplasm | - | - | -
YER019C_A_Post_translation_PSTA_sec_SEC61SEC63C_complex | YER019C_A_translocate_2 -> YER019C_A_translocate_3 | cytoplasm | - | - | -